One subsystem of Path2Models BMID000000141335, a genome-scale metabolic model of Lactobacillus reuteri (strain JCM 1112): 3 reactions.
The model assigns no subsystems; reactions are grouped by the KEGG pathway of their KEGG reaction, so a group may be only a fragment of its pathway. Arrows are two-way because the pipeline did not curate directions.

1. L-Valine:2-oxoglutarate aminotransferase, EC 2.6.1.42, 2.6.1.6
   3-methyl-2-oxobutanoate + L-glutamate <=> L-valine zwitterion + 2-oxoglutarate  (intracellular)

2. L-Isoleucine:2-oxoglutarate aminotransferase, EC 2.6.1.42, 2.6.1.67
   2-oxoglutarate + L-isoleucine zwitterion <=> (S)-3-methyl-2-oxovalerate + L-glutamate  (intracellular)

3. L-Leucine:2-oxoglutarate aminotransferase, EC 2.6.1.42, 2.6.1.6, 2.6.1.67
   4-methyl-2-oxopentanoate + L-glutamate <=> L-leucine zwitterion + 2-oxoglutarate  (intracellular)

Subsystem: Glucosinolate biosynthesis